One subsystem of Prokaryote_Universal (emmamglass/reconstructor), a genome-scale metabolic model of an organism or community that the file does not name: 3 reactions.
The model file names no subsystems; reactions are grouped by the subsystem or pathway that their identifiers have in BiGG, VMH, KEGG or MetaCyc, so a group may be only a fragment of its pathway.

1. RXN8J2-1
   UDP-N-acetylglucosamine + L-Malate <=> UDP + (2S)-2-[(2-acetamido-2-deoxy-alpha-D-glucopyranosyl)oxy]butanedioate  (cytosol)

2. RXN8J2-2
   H2O + (2S)-2-[(2-acetamido-2-deoxy-alpha-D-glucopyranosyl)oxy]butanedioate <=> Acetate + (2S)-2-[(2-azaniumyl-2-deoxy-alpha-D-glucopyranosyl)oxy]butanedioate  (cytosol)

3. RXN8J2-3
   L-Cysteine + (2S)-2-[(2-azaniumyl-2-deoxy-alpha-D-glucopyranosyl)oxy]butanedioate <=> H2O + (2S)-2-[(2-{[(2R)-2-ammonio-3-sulfanylpropanoyl]amino}-2-deoxy-alpha-D-glucopyranosyl)oxy]butanedioate  (cytosol)

Subsystem: bacillithiol biosynthesis